Phenylalanine, tyrosine and tryptophan biosynthesis in Methanococcus maripaludis (strain S2 / LL)
Subsystem of Path2Models BMID000000141286, a genome-scale metabolic model of Methanococcus maripaludis (strain S2 / LL). It holds 32 reactions and 39 genes.
The model assigns no subsystems; reactions are grouped by the KEGG pathway of their KEGG reaction, so a group may be only a fragment of its pathway. Arrows are two-way because the pipeline did not curate directions.

reaction | equation | compartment | EC | gene rule | PMID
L-tyrosine:2-oxoglutarate aminotransferase | 2-oxoglutarate + L-tyrosine zwitterion <-> 3-(4-hydroxyphenyl)pyruvate + L-glutamate | intracellular | 2.6.1.1, 2.6.1.5, 2.6.1.57, 2.6.1.9 | MMP_RS05545 or hisC or MetaCyc_GJ77_109_MONOMER | -
Prephenate:NAD+ oxidoreductase(decarboxylating) | prephenate + NAD(+) <-> NADH(2-) + CO(2) + 3-(4-hydroxyphenyl)pyruvate | intracellular | 1.3.1.12, 1.3.1.43, 1.3.1.52 | MMP_RS07780 or MetaCyc_GJ77_1553_MONOMER | -
Prephenate:NADP+ oxidoreductase(decarboxylating) | CO(2) + 3-(4-hydroxyphenyl)pyruvate + NADPH <-> NADP(+) + prephenate | intracellular | 1.3.1.13, 1.3.1.43 | MMP_RS07780 | -
Shikimate:NADP+ 3-oxidoreductase | H(+) + NADPH + 3-Dehydroshikimate <-> NADP(+) + shikimate | intracellular | 1.1.1.25, 1.1.1.282 | aroE or MetaCyc_GJ77_966_MONOMER | -
ATP:shikimate 3-phosphotransferase | H(+) + 3-phosphoshikimate + ADP <-> ATP + shikimate | intracellular | 2.7.1.71 | MMP_RS01710 or MetaCyc_GJ77_342_MONOMER | -
Shikimate:pyrroloquinoline-quinone 3-oxidoreductase | 3-Dehydroshikimate + pyrroloquinoline quinol(3-) <-> pyrroloquinoline quinone + shikimate | intracellular | 1.1.5.8, 1.1.99.25 | aroE | -
shikimate:NAD+ 3-oxidoreductase | H(+) + NADH(2-) + 3-Dehydroshikimate <-> shikimate + NAD(+) | intracellular | 1.1.1.-, 1.1.1.25, 1.1.1.282 | aroE | -
R08569 | H2O + 2-amino-2,3,7-trideoxy-D-lyxo-hept-6-ulosonate + NAD(+) <-> H(+) + NADH(2-) + NH4(+) + (-)-3-dehydroquinate | intracellular | 1.4.1.-, 1.4.1.24 | MMP_RS00060 | -
3-Dehydroquinate hydro-lyase | H2O + 3-Dehydroshikimate <-> (-)-3-dehydroquinate | intracellular | 4.2.1.10 | aroD or MetaCyc_GJ77_1431_MONOMER | -
2-Dehydro-3-deoxy-D-arabino-heptonate 7-phosphate phosphate-lyase (cyclyzing) | (-)-3-dehydroquinate + phosphate <-> 7-phospho-2-dehydro-3-deoxy-D-arabino-heptonate | intracellular | 4.2.3.4, 4.6.1.3 | MetaCyc_GJ77_12_MONOMER | -
L-phenylalanine:NAD+ oxidoreductase (deaminating) | H2O + NAD(+) + L-phenylalanine <-> H(+) + NADH(2-) + NH4(+) + keto-phenylpyruvate | intracellular | 1.4.1.20, 1.4.1.9 | MMP_RS05545 or hisC | -
chorismate pyruvate-lyase (amino-accepting; anthranilate-forming) | H(+) + anthranilate + H2O + pyruvate <-> NH4(+) + chorismate(2-) | intracellular | 4.1.3.27 | MMP_RS05200 or MMP_RS05205 | -
5-O-(1-Carboxyvinyl)-3-phosphoshikimate phosphate-lyase (chorismate-forming) | chorismate(2-) + phosphate <-> 5-O-(1-carboxylatovinyl)-3-phosphonatoshikimate | intracellular | 4.2.3.5 | aroC or MetaCyc_GJ77_1370_MONOMER | -
Phosphoenolpyruvate:3-phosphoshikimate 5-O-(1-carboxyvinyl)-transferase | 3-phosphoshikimate + phosphoenolpyruvate <-> 5-O-(1-carboxylatovinyl)-3-phosphonatoshikimate + phosphate | intracellular | 2.5.1.19 | aroA or MetaCyc_GJ77_1236_MONOMER | -
Chorismate pyruvate-lyase (amino-accepting) | H(+) + anthranilate + pyruvate + L-glutamate <-> chorismate(2-) + L-glutamine zwitterion | intracellular | 4.1.3.27 | MMP_RS05200 or MMP_RS05205 or MetaCyc_GJ77_1035_MONOMER or MetaCyc_GJ77_1036_MONOMER | -
Chorismate pyruvatemutase | chorismate(2-) <-> prephenate | intracellular | 5.4.99.5 | MMP_RS03045 or MetaCyc_GJ77_606_MONOMER | -
prephenate hydro-lyase (decarboxylating; phenylpyruvate-forming) | H(+) + prephenate <-> CO(2) + H2O + keto-phenylpyruvate | intracellular | 1.3.1.12, 4.2.1.51, 4.2.1.91 | pheA or MetaCyc_GJ77_1567_MONOMER | -
1-(2-Carboxyphenylamino)-1-deoxy-D-ribulose-5-phosphate carboxy-lyase(cyclizing) | H(+) + 1-(2-carboxylatophenylamino)-1-deoxy-D-ribulose 5-phosphate(3-) <-> CO(2) + H2O + (1S,2R)-1-C-(indol-3-yl)glycerol 3-phosphate(2-) | intracellular | 4.1.1.48 | trpC or MetaCyc_GJ77_1038_MONOMER | -
L-serine hydro-lyase [adding 1-C-(indol-3-yl)glycerol 3-phosphate; L-tryptophan and glyceraldehyde-3-phosphate-forming] | H2O + D-glyceraldehyde 3-phosphate + L-tryptophan zwitterion <-> L-serine + (1S,2R)-1-C-(indol-3-yl)glycerol 3-phosphate(2-) | intracellular | 4.2.1.20 | trpA or trpB or MetaCyc_GJ77_1032_MONOMER or MetaCyc_GJ77_1033_MONOMER | -
(1S,2R)-1-C-(indol-3-yl)glycerol 3-phosphate D-glyceraldehyde-3-phosphate-lyase | indole + D-glyceraldehyde 3-phosphate <-> (1S,2R)-1-C-(indol-3-yl)glycerol 3-phosphate(2-) | intracellular | 4.1.2.8, 4.2.1.20 | trpA or MetaCyc_GJ77_1032_MONOMER or MetaCyc_GJ77_1033_MONOMER | -
L-serine hydro-lyase (adding indole; L-tryptophan-forming) | H2O + L-tryptophan zwitterion <-> indole + L-serine | intracellular | 4.2.1.122, 4.2.1.20 | trpB or trpA or MetaCyc_GJ77_1032_MONOMER or MetaCyc_GJ77_1033_MONOMER | -
L-arogenate hydro-lyase (decarboxylating; L-phenylalanine-forming) | H(+) + L-arogenate(1-) <-> CO(2) + H2O + L-phenylalanine | intracellular | 4.2.1.51, 4.2.1.91 | pheA | -
L-Phenylalanine:2-oxoglutarate aminotransferase | 2-oxoglutarate + L-phenylalanine <-> keto-phenylpyruvate + L-glutamate | intracellular | 2.6.1.1, 2.6.1.24, 2.6.1.42, 2.6.1.5, 2.6.1.57, 2.6.1.58, 2.6.1.60, 2.6.1.7, 2.6.1.9 | hisC or MMP_RS05545 or MetaCyc_GJ77_418_MONOMER or MetaCyc_GJ77_1566_MONOMER | -
L-Phenylalanine:oxygen oxidoreductase (deaminating) | H2O + dioxygen + L-phenylalanine <-> NH4(+) + keto-phenylpyruvate + hydrogen peroxide | intracellular | 1.4.3.2 | MMP_RS05545 or hisC | -
L-Tyrosine:oxygen oxidoreductase (deaminating) | H(+) + H2O + dioxygen + L-tyrosine zwitterion <-> H(+) + NH4(+) + 3-(4-hydroxyphenyl)pyruvate + hydrogen peroxide | intracellular | 1.4.3.2 | MMP_RS05545 or hisC | -
L-tyrosine:pyruvate aminotransferase | pyruvate + L-tyrosine zwitterion <-> 3-(4-hydroxyphenyl)pyruvate + L-alanine zwitterion | intracellular | 2.6.1.58 | MMP_RS05545 or hisC | -
L-phenylalanine:pyruvate aminotransferase | pyruvate + L-phenylalanine <-> keto-phenylpyruvate + L-alanine zwitterion | intracellular | 2.6.1.58 | MMP_RS05545 or hisC | -
N-(5-Phospho-D-ribosyl)anthranilate:pyrophosphate phosphoribosyl-transferase | anthranilate + 5-phosphoribosyl diphosphate <-> diphosphate(3-) + N-(5-phosphonato-beta-D-ribosyl)anthranilate | intracellular | 2.4.2.18 | trpD or MetaCyc_GJ77_1037_MONOMER | -
N-(5-Phospho-beta-D-ribosyl)anthranilate ketol-isomerase | N-(5-phosphonato-beta-D-ribosyl)anthranilate <-> 1-(2-carboxylatophenylamino)-1-deoxy-D-ribulose 5-phosphate(3-) | intracellular | 5.3.1.24 | MMP_RS05195 or MetaCyc_GJ77_1034_MONOMER | -
R08568 | 2-amino-2,3,7-trideoxy-D-lyxo-hept-6-ulosonate + 2,3-dioxopropyl phosphate <-> 1-deoxy-D-threo-hexo-2,5-diulose 6-phosphate + L-aspartate 4-semialdehyde | intracellular | 2.2.1.10 | MMP_RS03595 | -
6-deoxy-5-ketofructose 1-phosphate synthase | methylglyoxal + D-fructofuranose 1-phosphate(2-) <-> 1-deoxy-D-threo-hexo-2,5-diulose 6-phosphate + D-glyceraldehyde | intracellular | 2.2.1.11 | MMP_RS01575 | -
2-oxopropanal:D-fructose 1,6-bisphosphate glycerone-phosphotransferase | methylglyoxal + D-fructofuranose 1,6-bisphosphate(4-) <-> 1-deoxy-D-threo-hexo-2,5-diulose 6-phosphate + D-glyceraldehyde 3-phosphate | intracellular | 2.2.1.11 | MMP_RS01575 | -